Propanoate metabolism in Blautia nov ERR1022426
Subsystem of AGORA2 Blautia nov ERR1022426, a genome-scale metabolic model of Blautia nov ERR1022426, version 2.01. It holds 3 reactions and 4 genes.

- 2-Oxobutanoate + CoA → Formate + Propanoyl-CoA in the cytosol. 2-Oxobutanoate formate lyase (EC 2.3.1.54), encoded by ERR1022426.contigs.RAST.CDS.2497 or ERR1022426.contigs.RAST.CDS.1854. MetaNetX MNXR3938.
- phosphate + Propanoyl-CoA → CoA + Propanoyl phosphate in the cytosol. Phosphate acetyltransferase (EC 2.3.1.8), encoded by ERR1022426.contigs.RAST.CDS.3185. MetaNetX MNXR4501.
- ADP + Propanoyl phosphate ⇌ ATP + Propionate in the cytosol. Propionate kinase (EC 2.7.2.1), encoded by ERR1022426.contigs.RAST.CDS.3186. MetaNetX MNXR4375.

Genes: ERR1022426.contigs.RAST.CDS.2497, ERR1022426.contigs.RAST.CDS.1854, ERR1022426.contigs.RAST.CDS.3186, ERR1022426.contigs.RAST.CDS.3185